YL44 (AGStecher/OMM12-Resource): 6-hydroxymethyl-dihydropterin diphosphate biosynthesis IV (Plasmodium)
Organism: Akkermansia muciniphila
5 reactions and 1 gene.

reaction | equation | compartment | EC | gene rule | PMID
GTP 7,8-8,9-dihydrolase | H2O + GTP => 2 H+ + Formate + 7,8-Dihydroneopterin 3'-triphosphate | cytosol | 3.5.4.16 | QQR32257_1 | -
formamidopyrimidine nucleoside triphosphate amidohydrolase | H2O + Formamidopyrimidine nucleoside triphosphate <=> H+ + Formate + 2,5-Diaminopyrimidine nucleoside triphosphate | cytosol | 3.5.4.16 | QQR32257_1 | -
2,5-Diaminopyrimidine nucleoside triphosphate mutase | 2,5-Diaminopyrimidine nucleoside triphosphate <=> 2,5-Diamino-6-(5'-triphosphoryl-3',4'-trihydroxy-2'-oxopentyl)- amino-4-oxopyrimidine | cytosol | 3.5.4.16 | QQR32257_1 | -
2-Amino-4-hydroxy-6-(erythro-1,2,3-trihydroxypropyl) dihydropteridine triphosphate hydrolase | 2,5-Diamino-6-(5'-triphosphoryl-3',4'-trihydroxy-2'-oxopentyl)- amino-4-oxopyrimidine => H2O + 7,8-Dihydroneopterin 3'-triphosphate | cytosol | 3.5.4.16 | QQR32257_1 | -
GTP 8,9-hydrolase | H2O + GTP => H+ + Formamidopyrimidine nucleoside triphosphate | cytosol | 3.5.4.16 | QQR32257_1 | -